Model Exported from COBRA Toolbox (hongzhonglu/yeast_GEM_multi_omics_analysis): Citrate cycle (TCA cycle)
Organism: Saccharomyces cerevisiae S288C
17 reactions and 23 genes.

1. citrate to cis-aconitate(3-), cytoplasmic (r_0303)
   citrate <=> cis-aconitate + H2O  (cytoplasm)
   Genes: ACO1

2. cis-aconitate(3-) to isocitrate (r_2305)
   cis-aconitate + H2O <=> isocitrate  (cytoplasm)
   Genes: ACO1

3. fumarase, cytoplasmic (r_0452)
   fumarate + H2O <=> (S)-malate  (cytoplasm)
   Genes: FUM1

4. malate dehydrogenase, cytoplasmic (r_0714)
   (S)-malate + NAD <=> H+ + NADH + oxaloacetate  (cytoplasm)
   Genes: MDH2

5. malate dehydrogenase, peroxisomal (r_0715)
   (S)-malate + NAD <=> H+ + NADH + oxaloacetate  (cytoplasm)
   Genes: MDH3

6. cis-aconitate(3-) to isocitrate (r_0280)
   cis-aconitate + H2O <=> isocitrate  (cytoplasm)
   Genes: ACO1

7. isocitrate dehydrogenase (NAD+) (r_0658)
   isocitrate + NAD => 2-oxoglutarate + CO2 + NADH  (cytoplasm)
   Genes: IDH1 and IDH2

8. oxoglutarate dehydrogenase (lipoamide) (r_0832)
   2-oxoglutarate + H+ + lipoamide => CO2 + S(8)-succinyldihydrolipoamide  (cytoplasm)
   Genes: (KGD2 and LPD1 and KGD1 and KGD4) or (KGD2 and LPD1 and KGD1)

9. oxoglutarate dehydrogenase (dihydrolipoamide S-succinyltransferase) (r_0831)
   CoA + S(8)-succinyldihydrolipoamide => dihydrolipoamide + succinyl-CoA  (cytoplasm)
   Genes: (KGD2 and LPD1 and KGD1 and KGD4) or (KGD2 and LPD1 and KGD1)

10. succinate-CoA ligase (ADP-forming) (r_1022)
   ADP + phosphate + succinyl-CoA => ATP + CoA + succinate  (cytoplasm)
   Genes: LSC2 and LSC1

11. fumarate reductase (r_0454)
   FADH2 + fumarate <=> FAD + H+ + succinate  (cytoplasm)
   Genes: FRD1
   Note: model.S(606,350) curated (PR #222)

12. succinate dehydrogenase (ubiquinone-6) (r_1021)
   succinate + ubiquinone-6 <=> fumarate + ubiquinol-6  (cytoplasm)
   Genes: (SDH4 and SDH9 and SDH3 and SDH2) or (SDH4 and SDH3 and SDH1 and SDH2) or (SHH4 and SDH9 and SDH3 and SDH2)

13. fumarase (r_0451)
   fumarate + H2O <=> (S)-malate  (cytoplasm)
   Genes: FUM1

14. malate dehydrogenase (r_0713)
   (S)-malate + NAD <=> H+ + NADH + oxaloacetate  (cytoplasm)
   Genes: MDH1

15. citrate synthase (r_0300)
   acetyl-CoA + H2O + oxaloacetate => citrate + CoA + H+  (cytoplasm)
   Genes: CIT1 or CIT3

16. citrate to cis-aconitate(3-) (r_0302)
   citrate <=> cis-aconitate + H2O  (cytoplasm)
   Genes: ACO1

17. isocitrate dehydrogenase (r_2131)
   isocitrate + NADP(+) => 2-oxoglutarate + CO2 + NADPH  (cytoplasm)
   Genes: IDP1